Path2Models BMID000000141137: D-Glutamine and D-glutamate metabolism
Organism: Thermodesulfovibrio yellowstonii (strain ATCC 51303 / DSM 11347 / YP87)
6 reactions and 6 genes.
The model assigns no subsystems; reactions are grouped by the KEGG pathway of their KEGG reaction, so a group may be only a fragment of its pathway. Arrows are two-way because the pipeline did not curate directions.

- H(+) + ADP + phosphate + UDP-N-acetylmuramoyl-L-alanyl-D-glutamate(4-) ⇌ UDP-N-acetylmuramoyl-L-alaninate(3-) + ATP + D-glutamate in the intracellular. UDP-N-acetylmuramoyl-L-alanine:D-glutamate ligase(ADP-forming) (EC 6.3.2.9), encoded by murD.
- L-glutamate ⇌ D-glutamate in the intracellular. glutamate racemase (EC 5.1.1.3), encoded by murI.
- H(+) + UDP-N-acetylmuramoyl-L-alaninate(3-) + ADP + phosphate ⇌ ATP + L-alanine zwitterion + UDP-N-acetyl-alpha-D-muramate in the intracellular. UDP-N-acetylmuramate:L-alanine ligase (ADP-forming) (EC 6.3.2.8), encoded by murC.
- H2O + L-glutamine zwitterion ⇌ NH4(+) + L-glutamate in the intracellular. L-Glutamine amidohydrolase (EC 1.4.1.13, 1.4.7.1, 3.5.1.2, 3.5.1.38, 4.3.3.6, 6.3.5.4, 6.3.5.5), encoded by glnA.
- H2O + NAD(+) + L-glutamate ⇌ H(+) + NADH(2-) + NH4(+) + 2-oxoglutarate in the intracellular. L-glutamate:NAD+ oxidoreductase (deaminating) (EC 1.4.1.2, 1.4.1.3, 1.4.1.4), encoded by THEYE_RS01695 or THEYE_RS08335.
- H2O + NADP(+) + L-glutamate ⇌ H(+) + NH4(+) + 2-oxoglutarate + NADPH in the intracellular. L-Glutamate:NADP+ oxidoreductase (deaminating) (EC 1.4.1.13, 1.4.1.2, 1.4.1.3, 1.4.1.4), encoded by THEYE_RS01695 or THEYE_RS08335.